One subsystem of SRR9220469.asm1 (Gibbons-Lab/2021_microbiome_course_data), a genome-scale metabolic model of an organism or community that the file does not name: 11 reactions and 15 genes.
The model file names no subsystems; reactions are grouped by the subsystem or pathway that their identifiers have in BiGG, VMH, KEGG or MetaCyc, so a group may be only a fragment of its pathway.

1. (S)-alpha-hydroxyglutarate dehydrogenase, EC 1.1.1.272, 1.1.1.399
   (S)-2-Hydroxyglutarate + NAD+ <-> 2-Oxoglutarate + H+ + NADH  (cytosol)
   Genes: k141_15_138

2. Glycerate kinase, EC 2.7.1.165, 2.7.1.31
   ATP + (R)-Glycerate -> D-Glycerate 2-phosphate + ADP + H+  (cytosol)
   Genes: k141_15_232

3. Homoserine dehydrogenase  NADH   irreversible, EC 1.1.1.3
   L-Aspartate 4-semialdehyde + H+ + NADH -> L-Homoserine + NAD+  (cytosol)
   Genes: k141_9_92

4. Phosphoglycerate dehydrogenase, EC 1.1.1.95
   3-Phospho-D-glycerate + NAD+ -> 3-Phosphohydroxypyruvate + H+ + NADH  (cytosol)
   Genes: k141_15_138 or k141_19_250 or k141_1_553

5. Phosphoserine transaminase, EC 2.6.1.52
   3-Phosphohydroxypyruvate + L-Glutamate -> 2-Oxoglutarate + O-Phospho-L-serine  (cytosol)
   Genes: k141_19_330

6. Phosphoserine phosphatase (L-serine), EC 3.1.3.3
   H2O + O-Phospho-L-serine -> Phosphate + L-Serine  (cytosol)
   Genes: k141_16_42 or k141_1_90 or (k141_1_90 and k141_7_57)

7. Glycine hydroxymethyltransferase, reversible, EC 2.1.2.1
   L-Serine + 5,6,7,8-Tetrahydrofolate <-> Glycine + H2O + 5,10-Methylenetetrahydrofolate  (cytosol)
   Genes: k141_1_478

8. L-serine deaminase, EC 4.3.1.15, 4.3.1.17, 4.3.1.19
   L-Serine -> Ammonium + Pyruvate  (cytosol)
   Genes: k141_10_4 or k141_1_209

9. Phospho-L-serine phosphatase (periplasmic), EC 3.1.3.3
   H2O + O-Phospho-L-serine -> Phosphate + L-Serine  (periplasm)
   Genes: k141_18_17

10. D-serine deaminase, EC 4.3.1.18
   D-Serine -> Ammonium + Pyruvate  (cytosol)
   Genes: k141_1_209

11. L-threonine dehydrogenase, EC 1.1.1.103
   NAD+ + L-Threonine -> L-2-Amino-3-oxobutanoate + H+ + NADH  (cytosol)
   Genes: k141_19_350 or k141_1_381

Genes: k141_15_138, k141_1_478, k141_15_232, k141_9_92, k141_19_250, k141_1_553, k141_19_330, k141_16_42, k141_1_90, k141_7_57, k141_18_17, k141_1_209, k141_10_4, k141_19_350, k141_1_381

Subsystem: Glycine and Serine Metabolism